One subsystem of Path2Models BMID000000142628, a genome-scale metabolic model of Helicobacter pylori 83: 4 reactions and 1 gene.
The model assigns no subsystems; reactions are grouped by the KEGG pathway of their KEGG reaction, so a group may be only a fragment of its pathway. Arrows are two-way because the pipeline did not curate directions.

1. Plasmanylcholine 2-acylhydrolase, EC 3.1.1.4
   1-alkyl-sn-glycero-3-phosphocholine + fatty acid anion ⇌ 2-acyl-1-alkyl-sn-glycero-3-phosphocholine + H2O  (intracellular)
   Genes: HMPREF0462_0920

2. Acyl-CoA:1-alkyl-sn-glycero-3-phosphocholine O-acyltransferase, EC 2.3.1.23, 2.3.1.63
   1-alkyl-sn-glycero-3-phosphocholine + acyl-CoA ⇌ CoA + 2-acyl-1-alkyl-sn-glycero-3-phosphocholine  (intracellular)
   Genes: HMPREF0462_0920

3. Plasmenylethanolamine 2-acylhydrolase, EC 3.1.1.4
   1-(alk-1-enyl)-sn-glycero-3-phosphoethanolamine + fatty acid anion ⇌ 1-(alk-1-enyl)-2-acyl-sn-glycero-3-phosphoethanolamine + H2O  (intracellular)
   Genes: HMPREF0462_0920

4. Acyl-CoA:1-alkenylglycerophosphoethanolamine O-acyltransferase, EC 2.3.1.121
   CoA + 1-(alk-1-enyl)-2-acyl-sn-glycero-3-phosphoethanolamine ⇌ acyl-CoA + 1-(alk-1-enyl)-sn-glycero-3-phosphoethanolamine  (intracellular)
   Genes: HMPREF0462_0920

Subsystem: Ether lipid metabolism